One subsystem of GCA_900106755.1 (dienerlab/2026_strain_course), a genome-scale metabolic model of an organism or community that the file does not name: 6 reactions and 3 genes.

1. L-Leucine:2-oxoglutarate aminotransferase, EC 2.6.1.42
   2-Oxoglutarate + L-Leucine ⇌ L-Glutamate + 4MOP  (cytosol)
   Genes: FNNN01000001_1_297

2. L-Valine:2-oxoglutarate aminotransferase, EC 2.6.1.42
   2-Oxoglutarate + L-Valine ⇌ L-Glutamate + 3-Methyl-2-oxobutanoate  (cytosol)
   Genes: FNNN01000001_1_297

3. L-Isoleucine:2-oxoglutarate aminotransferase, EC 2.6.1.42
   2-Oxoglutarate + L-Isoleucine ⇌ L-Glutamate + 3MOP  (cytosol)
   Genes: FNNN01000001_1_297

4. (S)-3-methyl-2-oxopentanoate:NAD+ 2-oxidoreductase (CoA-methylbutanoylating), EC 1.2.1.25
   NAD + CoA + 3MOP → CO2 + NADH + 2-Methylbutyryl-CoA  (cytosol)
   Genes: FNNN01000007_1_162 or FNNN01000007_1_163

5. 3-methyl-2-oxobutanoate:NAD+ oxidoreductase (CoA-mehtylpropanoylating), EC 1.2.1.25
   NAD + CoA + 3-Methyl-2-oxobutanoate → CO2 + NADH + Isobutyryl-CoA  (cytosol)
   Genes: FNNN01000007_1_162 or FNNN01000007_1_163

6. 4-methyl-2-oxopentanoate:NAD+ oxidoreductase (CoA-mehtylpropanoylating), EC 1.2.1.25
   NAD + CoA + 4MOP → CO2 + NADH + Isovaleryl-CoA  (cytosol)
   Genes: FNNN01000007_1_162 or FNNN01000007_1_163

Subsystem: L-valine degradation I